Fructose and mannose metabolism in Nitrosococcus watsoni (strain C-113)
Subsystem of Path2Models BMID000000141371, a genome-scale metabolic model of Nitrosococcus watsoni (strain C-113). It holds 16 reactions and 20 genes.
The model assigns no subsystems; reactions are grouped by the KEGG pathway of their KEGG reaction, so a group may be only a fragment of its pathway. Arrows are two-way because the pipeline did not curate directions.

1. D-fructose-1,6-bisphosphate D-glyceraldehyde-3-phosphate-lyase (glycerone-phosphate-forming), EC 4.1.2.13
   D-fructofuranose 1,6-bisphosphate(4-) <=> D-glyceraldehyde 3-phosphate + glycerone phosphate  (intracellular)
   Genes: Nwat_0284 or Nwat_0418 or MetaCyc_GHXU_290_MONOMER or MetaCyc_GHXU_424_MONOMER

2. D-glyceraldehyde-3-phosphate aldose-ketose-isomerase, EC 5.3.1.1
   glycerone phosphate <=> D-glyceraldehyde 3-phosphate  (intracellular)
   Genes: Nwat_0554 or MetaCyc_GHXU_564_MONOMER

3. D-Fructose 1-phosphate D-glyceraldehyde-3-phosphate-lyase, EC 4.1.2.13
   D-glyceraldehyde + glycerone phosphate <=> D-fructofuranose 1-phosphate(2-)  (intracellular)
   Genes: Nwat_0284 or Nwat_0418 or MetaCyc_GHXU_290_MONOMER or MetaCyc_GHXU_424_MONOMER

4. ATP:D-fructose 1-phosphotransferase, EC 2.7.1.3
   H(+) + ADP + D-fructofuranose 1-phosphate(2-) <=> beta-D-fructofuranose + ATP  (intracellular)
   Genes: Nwat_0240 or MetaCyc_GHXU_245_MONOMER

5. ATP:D-fructose 6-phosphotransferase, EC 2.7.1.1, 2.7.1.4
   H(+) + ADP + beta-D-fructofuranose 6-phosphate(2-) <=> beta-D-fructofuranose + ATP  (intracellular)
   Genes: Nwat_3125

6. Protein-N(pai)-phosphohistidine:sugar N(pai)-phosphotransferase, EC 2.7.1.69
   2 H(+) + Protein histidine + D-fructofuranose 1-phosphate(2-) <=> beta-D-fructofuranose + Protein N(pi)-phospho-L-histidine  (intracellular)
   Genes: Nwat_0240

7. ATP:D-fructose-1-phosphate 6-phosphotransferase, EC 2.7.1.56
   H(+) + D-fructofuranose 1,6-bisphosphate(4-) + ADP <=> ATP + D-fructofuranose 1-phosphate(2-)  (intracellular)
   Genes: MetaCyc_GHXU_247_MONOMER

8. ATP:D-fructose-6-phosphate 1-phosphotransferase, EC 2.7.1.11
   H(+) + D-fructofuranose 1,6-bisphosphate(4-) + ADP <=> ATP + beta-D-fructofuranose 6-phosphate(2-)  (intracellular)
   Genes: Nwat_0242 or Nwat_0019 or MetaCyc_GHXU_247_MONOMER

9. D-Fructose-1,6-bisphosphate 1-phosphohydrolase, EC 3.1.3.11
   H2O + D-fructofuranose 1,6-bisphosphate(4-) <=> beta-D-fructofuranose 6-phosphate(2-) + phosphate  (intracellular)
   Genes: Nwat_0019 or Nwat_0242 or MetaCyc_GHXU_19_MONOMER

10. D-mannose-6-phosphate aldose-ketose-isomerase, EC 5.3.1.8
   beta-D-fructofuranose 6-phosphate(2-) <=> D-mannopyranose 6-phosphate(2-)  (intracellular)
   Genes: Nwat_0651 or MetaCyc_GHXU_663_MONOMER

11. D-mannose 6-phosphate 1,6-phosphomutase, EC 5.4.2.8
   alpha-D-mannose 1-phosphate(2-) <=> D-mannopyranose 6-phosphate(2-)  (intracellular)
   Genes: Nwat_3050 or MetaCyc_GHXU_3100_MONOMER

12. diphosphate:D-fructose-6-phosphate 1-phosphotransferase, EC 2.7.1.90
   H(+) + D-fructofuranose 1,6-bisphosphate(4-) + phosphate <=> diphosphate(3-) + beta-D-fructofuranose 6-phosphate(2-)  (intracellular)
   Genes: Nwat_0019 or Nwat_0242

13. GTP:alpha-D-mannose-1-phosphate guanylyltransferase, EC 2.7.7.13
   H(+) + GTP + alpha-D-mannose 1-phosphate(2-) <=> diphosphate(3-) + GDP-alpha-D-mannose  (intracellular)
   Genes: Nwat_0651 or MetaCyc_GHXU_663_MONOMER

14. GDP-mannose 4,6-hydro-lyase (GDP-4-dehydro-6-deoxy-D-mannose-forming), EC 4.2.1.47
   H2O + GDP-4-dehydro-6-deoxy-alpha-D-mannose(2-) <=> GDP-alpha-D-mannose  (intracellular)
   Genes: Nwat_1618 or MetaCyc_GHXU_1653_MONOMER

15. GDP:D-mannose-1-phosphate guanylyltransferase, EC 2.7.7.22
   H(+) + GDP-alpha-D-mannose + phosphate <=> H(+) + GDP(2-) + alpha-D-mannose 1-phosphate(2-)  (intracellular)
   Genes: Nwat_0651

16. GDP-L-fucose:NADP+ 4-oxidoreductase (3,5-epimerizing), EC 1.1.1.271
   H(+) + GDP-4-dehydro-6-deoxy-alpha-D-mannose(2-) + NADPH <=> GDP-beta-L-fucose(2-) + NADP(+)  (intracellular)
   Genes: Nwat_1122